A KEGG organism pathway
Organism: Pseudomonas sp. MRSN12121 (Prokaryotes > Bacteria > other Gammaproteobacteria > Pseudomonas)
Derived from the reference map by orthology, which does not show that the pathway is active here.

Genes:
rnc (TO66_05395): ribonuclease III [K03685; EC 3.1.26.3]
TO66_02675: oligoribonuclease [K13288; EC 3.1.-.-]
TO66_03385: kinase [K07178; EC 2.7.11.1]

The pathway described above: Ribosome biogenesis in eukaryotes - Pseudomonas sp. MRSN12121
KEGG pathway psem03008
Class: Genetic Information Processing > Translation
